One subsystem of Lactobacillus crispatus MV-3A-US (Tjmoutinho/Lactobacillus), a genome-scale metabolic model of Lactobacillus crispatus: 4 reactions and 6 genes.
The model file names no subsystems; reactions are grouped by the subsystem or pathway that their identifiers have in BiGG, VMH, KEGG or MetaCyc, so a group may be only a fragment of its pathway.

1. L-tyrosine carboxy-lyase (tyramine-forming), EC 4.1.1.25, 4.1.1.28
   H+ + L-Tyrosine -> CO2 + Tyramine  (cytosol)
   Genes: 575597_._3_._peg_._400

2. 3,4-Dihydroxy-L-phenylalanine carboxy-lyase, EC 4.1.1.25, 4.1.1.28
   H+ + L-Dopa <-> CO2 + Dopamine  (cytosol)
   Genes: 575597_._3_._peg_._400

3. 4-Hydroxyphenylpyruvate:oxygen oxidoreductase (decarboxylating), EC 1.2.3.13
   O2 + 2 p-hydroxyphenylpyruvate <-> 2 CO2 + 2 4-Hydroxyphenylacetate  (cytosol)
   Genes: 575597_._3_._peg_._456

4. 3,4-Dihydroxyphenylethyleneglycol:NAD+ oxidoreductase, EC 1.1.1.1
   NAD + 3,4-Dihydroxyphenylethyleneglycol <-> NADH + H+ + 3,4-Dihydroxymandelaldehyde  (cytosol)
   Genes: 575597_._3_._peg_._1276 or 575597_._3_._peg_._1277 or 575597_._3_._peg_._33 or 575597_._3_._peg_._51

Genes: 575597_._3_._peg_._400, 575597_._3_._peg_._456, 575597_._3_._peg_._1276, 575597_._3_._peg_._1277, 575597_._3_._peg_._33, 575597_._3_._peg_._51

Subsystem: Tyrosine metabolism